Phosphotransferase system (PTS) - Massilia sp. NR 4-1
KEGG pathway mnr02060
Organism: Massilia sp. NR 4-1 (Prokaryotes > Bacteria > Betaproteobacteria > Massilia)
The steps and any description are KEGG's general ones. This genome's genes are matched to them by orthology.
Class: Environmental Information Processing > Membrane transport

## Interactions and regulation (reference wiring, genes placed by orthology)
  ACZ75_15075 [ptsI] activates ACZ75_15080 [ptsH] by phosphorylation.
  ACZ75_15080 [ptsH] activates ACZ75_15085 [manXa] by phosphorylation.
  ACZ75_15085 [manXa] is linked to D-Mannose 6-phosphate (relation type not given).
  D-Mannose is linked to ACZ75_15085 [manXa] (relation type not given).
  Nitrogen is linked to ACZ75_16225 [ptsN] (relation type not given).

## Genes
  ACZ75_15075: phosphoenolpyruvate-protein phosphotransferase [K08483; EC 2.7.3.9]
  ACZ75_15080: phosphocarrier protein HPr [K02784]
  ACZ75_15085: PTS fructose transporter subunit IIA [K02793; EC 2.7.1.191]
  ACZ75_16225: PTS sugar transporter subunit IIA [K02806; EC 2.7.1.-]
